A KEGG organism pathway
Organism: Burkholderia thailandensis E444 (Prokaryotes > Bacteria > Betaproteobacteria > Burkholderia)
Derived from the reference map by orthology, which does not show that the pathway is active here.

Reaction sequence 1:
1. L-Leucine <=> 4-Methyl-2-oxopentanoate. L-Leucine + 2-Oxoglutarate <=> 4-Methyl-2-oxopentanoate + L-Glutamate (R01090, EC 2.6.1.42). Catalysed by branched-chain amino acid aminotransferase: ilvE (BTJ_1766), ilvE (BTJ_4893).
2. 4-Methyl-2-oxopentanoate + Enzyme N6-(lipoyl)lysine => [Dihydrolipoyllysine-residue (2-methylpropanoyl)transferase] S-(3-methylbutanoyl)dihydrolipoyllysine. 4-Methyl-2-oxopentanoate + Thiamin diphosphate <=> 3-Methyl-1-hydroxybutyl-ThPP + CO2 (R07601, EC 1.2.4.4). Catalysed by 2-oxoisovalerate dehydrogenase E1 component subunit alpha: bkdA1 (BTJ_4246), pdhA (BTJ_4569); 2-oxoisovalerate dehydrogenase E1 component subunit beta: bkdA2 (BTJ_4245), BTJ_4570. Then: 3-Methyl-1-hydroxybutyl-ThPP + Enzyme N6-(lipoyl)lysine <=> [Dihydrolipoyllysine-residue (2-methylpropanoyl)transferase] S-(3-methylbutanoyl)dihydrolipoyllysine + Thiamin diphosphate (R07602, EC 1.2.4.4). Catalysed by 2-oxoisovalerate dehydrogenase E1 component subunit alpha: bkdA1, pdhA; 2-oxoisovalerate dehydrogenase E1 component subunit beta: bkdA2, BTJ_4570.
3. [Dihydrolipoyllysine-residue (2-methylpropanoyl)transferase] S-(3-methylbutanoyl)dihydrolipoyllysine => 3-Methylbutanoyl-CoA + Enzyme N6-(dihydrolipoyl)lysine. 3-Methylbutanoyl-CoA + Enzyme N6-(dihydrolipoyl)lysine <=> CoA + [Dihydrolipoyllysine-residue (2-methylpropanoyl)transferase] S-(3-methylbutanoyl)dihydrolipoyllysine (R04097, EC 2.3.1.168). Catalysed by 2-oxoisovalerate dehydrogenase E2 component (dihydrolipoyl transacylase): BTJ_4572, bkdB (BTJ_4244).
4. Enzyme N6-(dihydrolipoyl)lysine => Enzyme N6-(lipoyl)lysine. Enzyme N6-(dihydrolipoyl)lysine + NAD+ <=> Enzyme N6-(lipoyl)lysine + NADH + H+ (R07618, EC 1.8.1.4). Catalysed by dihydrolipoyl dehydrogenase: lpdA (BTJ_988), lpdA (BTJ_4243), lpdA (BTJ_271).
5. From the product of step 3: 3-Methylbutanoyl-CoA => 3-Methylcrotonyl-CoA. 3-Methylbutanoyl-CoA + FAD <=> 3-Methylcrotonyl-CoA + FADH2 (R04095, EC 1.3.8.4, 1.3.8.7). Catalysed by acyl-CoA dehydrogenase: BTJ_1932, BTJ_4622, BTJ_1325, BTJ_4636, BTJ_4844, BTJ_799; isovaleryl-CoA dehydrogenase: BTJ_5273.
6. 3-Methylcrotonyl-CoA => 3-Methylglutaconyl-CoA. ATP + 3-Methylcrotonyl-CoA + HCO3- <=> ADP + Orthophosphate + 3-Methylglutaconyl-CoA (R04138, EC 6.4.1.4). Catalysed by 3-methylcrotonyl-CoA carboxylase alpha subunit: BTJ_5276; 3-methylcrotonyl-CoA carboxylase beta subunit: BTJ_5274.
7. 3-Methylglutaconyl-CoA <=> (S)-3-Hydroxy-3-methylglutaryl-CoA. (S)-3-Hydroxy-3-methylglutaryl-CoA <=> 3-Methylglutaconyl-CoA + H2O (R02085, EC 4.2.1.18). Catalysed by methylglutaconyl-CoA hydratase: BTJ_5275.
8. (S)-3-Hydroxy-3-methylglutaryl-CoA => Acetoacetate. (S)-3-Hydroxy-3-methylglutaryl-CoA <=> Acetyl-CoA + Acetoacetate (R01360, EC 4.1.3.4). Catalysed by hydroxymethylglutaryl-CoA lyase: BTJ_2151.

Further reactions:
* 3-Methyl-2-oxobutanoic acid + Thiamin diphosphate => 2-Methyl-1-hydroxypropyl-ThPP. 3-Methyl-2-oxobutanoic acid + Thiamin diphosphate <=> 2-Methyl-1-hydroxypropyl-ThPP + CO2 (R07599, EC 1.2.4.4). Catalysed by 2-oxoisovalerate dehydrogenase E1 component subunit alpha: bkdA1, pdhA; 2-oxoisovalerate dehydrogenase E1 component subunit beta: bkdA2, BTJ_4570.
* 2-Methyl-1-hydroxypropyl-ThPP + Enzyme N6-(lipoyl)lysine <=> [Dihydrolipoyllysine-residue (2-methylpropanoyl)transferase] S-(2-methylpropanoyl)dihydrolipoyllysine + Thiamin diphosphate (R07600, EC 1.2.4.4). Catalysed by 2-oxoisovalerate dehydrogenase E1 component subunit alpha: bkdA1, pdhA; 2-oxoisovalerate dehydrogenase E1 component subunit beta: bkdA2, BTJ_4570.
* (S)-3-Methyl-2-oxopentanoic acid + Thiamin diphosphate => 2-Methyl-1-hydroxybutyl-ThPP. (S)-3-Methyl-2-oxopentanoic acid + Thiamin diphosphate <=> 2-Methyl-1-hydroxybutyl-ThPP + CO2 (R07603, EC 1.2.4.4). Catalysed by 2-oxoisovalerate dehydrogenase E1 component subunit alpha: bkdA1, pdhA; 2-oxoisovalerate dehydrogenase E1 component subunit beta: bkdA2, BTJ_4570.
* Enzyme N6-(lipoyl)lysine + 2-Methyl-1-hydroxybutyl-ThPP => [Dihydrolipoyllysine-residue (2-methylpropanoyl)transferase] S-(2-methylbutanoyl)dihydrolipoyllysine + Thiamin diphosphate. 2-Methyl-1-hydroxybutyl-ThPP + Enzyme N6-(lipoyl)lysine <=> [Dihydrolipoyllysine-residue (2-methylpropanoyl)transferase] S-(2-methylbutanoyl)dihydrolipoyllysine + Thiamin diphosphate (R07604, EC 1.2.4.4). Catalysed by 2-oxoisovalerate dehydrogenase E1 component subunit alpha: bkdA1, pdhA; 2-oxoisovalerate dehydrogenase E1 component subunit beta: bkdA2, BTJ_4570.
* [Dihydrolipoyllysine-residue (2-methylpropanoyl)transferase] S-(2-methylbutanoyl)dihydrolipoyllysine => (S)-2-Methylbutanoyl-CoA + Enzyme N6-(dihydrolipoyl)lysine. (S)-2-Methylbutanoyl-CoA + Enzyme N6-(dihydrolipoyl)lysine <=> CoA + [Dihydrolipoyllysine-residue (2-methylpropanoyl)transferase] S-(2-methylbutanoyl)dihydrolipoyllysine (R03174, EC 2.3.1.168). Catalysed by 2-oxoisovalerate dehydrogenase E2 component (dihydrolipoyl transacylase): BTJ_4572, bkdB.
* (S)-2-Methylbutanoyl-CoA => 2-Methylbut-2-enoyl-CoA. (S)-2-Methylbutanoyl-CoA + Acceptor <=> 2-Methylbut-2-enoyl-CoA + Reduced acceptor (R03172, EC 1.3.8.7). Catalysed by acyl-CoA dehydrogenase: BTJ_1932, BTJ_4622, BTJ_1325, BTJ_4636, BTJ_4844, BTJ_799.
* 2-Methylbut-2-enoyl-CoA => (2S,3S)-3-Hydroxy-2-methylbutanoyl-CoA. (2S,3S)-3-Hydroxy-2-methylbutanoyl-CoA <=> 2-Methylbut-2-enoyl-CoA + H2O (R04204, EC 4.2.1.17). Catalysed by enoyl-CoA hydratase: BTJ_2863; 3-hydroxyacyl-CoA dehydrogenase / enoyl-CoA hydratase / 3-hydroxybutyryl-CoA epimerase: BTJ_2364.
* (2S,3S)-3-Hydroxy-2-methylbutanoyl-CoA <=> 2-Methylacetoacetyl-CoA. (2S,3S)-3-Hydroxy-2-methylbutanoyl-CoA + NAD+ <=> 2-Methylacetoacetyl-CoA + NADH + H+ (R04203, EC 1.1.1.35). Catalysed by 3-hydroxyacyl-CoA dehydrogenase / enoyl-CoA hydratase / 3-hydroxybutyryl-CoA epimerase: BTJ_2364.
* 2-Methylacetoacetyl-CoA => Propanoyl-CoA + Acetyl-CoA. Propanoyl-CoA + Acetyl-CoA <=> CoA + 2-Methylacetoacetyl-CoA (R00927, EC 2.3.1.16). Catalysed by acetyl-CoA acyltransferase: BTJ_1897, BTJ_4066.
* Acetyl-CoA <=> Acetoacetyl-CoA. 2 Acetyl-CoA <=> CoA + Acetoacetyl-CoA (R00238, EC 2.3.1.16, 2.3.1.9). Catalysed by acetyl-CoA C-acetyltransferase: BTJ_2365, BTJ_584, BTJ_692, BTJ_697, BTJ_2120; acetyl-CoA acyltransferase: BTJ_1897, BTJ_4066.
* [Dihydrolipoyllysine-residue (2-methylpropanoyl)transferase] S-(2-methylpropanoyl)dihydrolipoyllysine => 2-Methylpropanoyl-CoA + Enzyme N6-(dihydrolipoyl)lysine. 2-Methylpropanoyl-CoA + Enzyme N6-(dihydrolipoyl)lysine <=> CoA + [Dihydrolipoyllysine-residue (2-methylpropanoyl)transferase] S-(2-methylpropanoyl)dihydrolipoyllysine (R02662, EC 2.3.1.168). Catalysed by 2-oxoisovalerate dehydrogenase E2 component (dihydrolipoyl transacylase): BTJ_4572, bkdB.
* 2-Methylpropanoyl-CoA => 2-Methylprop-2-enoyl-CoA. 2-Methylpropanoyl-CoA + Acceptor <=> 2-Methylprop-2-enoyl-CoA + Reduced acceptor (R02661, EC 1.3.8.7). Catalysed by acyl-CoA dehydrogenase: BTJ_1932, BTJ_4622, BTJ_1325, BTJ_4636, BTJ_4844, BTJ_799.
* 2-Methylprop-2-enoyl-CoA => (S)-3-Hydroxyisobutyryl-CoA. 2-Methylprop-2-enoyl-CoA + H2O <=> (S)-3-Hydroxyisobutyryl-CoA (R04224, EC 4.2.1.17). Catalysed by enoyl-CoA hydratase: BTJ_2863; 3-hydroxyacyl-CoA dehydrogenase / enoyl-CoA hydratase / 3-hydroxybutyryl-CoA epimerase: BTJ_2364.
* (S)-3-Hydroxyisobutyrate <=> (S)-Methylmalonate semialdehyde. (S)-3-Hydroxyisobutyrate + NAD+ <=> (S)-Methylmalonate semialdehyde + NADH + H+ (R05066, EC 1.1.1.31). Catalysed by 3-hydroxyisobutyrate dehydrogenase: BTJ_4236, mmsB (BTJ_3713).
* (S)-Methylmalonate semialdehyde => Methylmalonate. (S)-Methylmalonate semialdehyde + NAD+ + H2O <=> Methylmalonate + NADH + H+ (R03869, EC 1.2.1.3). Catalysed by aldehyde dehydrogenase (NAD+): BTJ_1546, BTJ_707.
* 3-Methylcrotonyl-CoA <=> 3-Hydroxyisovaleryl-CoA. 3-Hydroxyisovaleryl-CoA <=> 3-Methylcrotonyl-CoA + H2O (R04137, EC 4.2.1.17). Catalysed by enoyl-CoA hydratase: BTJ_2863; 3-hydroxyacyl-CoA dehydrogenase / enoyl-CoA hydratase / 3-hydroxybutyryl-CoA epimerase: BTJ_2364.
* Acetoacetate <=> Acetoacetyl-CoA. Succinyl-CoA + Acetoacetate <=> Succinate + Acetoacetyl-CoA (R00410, EC 2.8.3.5). Catalysed by 3-oxoacid CoA-transferase subunit A: BTJ_1036; 3-oxoacid CoA-transferase subunit B: BTJ_1035.
* L-Valine <=> 3-Methyl-2-oxobutanoic acid. L-Valine + 2-Oxoglutarate <=> 3-Methyl-2-oxobutanoic acid + L-Glutamate (R01214, EC 2.6.1.42). Catalysed by branched-chain amino acid aminotransferase: ilvE.
* 2-Methyl-3-oxopropanoate => Propanoyl-CoA. 2-Methyl-3-oxopropanoate + CoA + NAD+ <=> Propanoyl-CoA + CO2 + NADH + H+ (R00922, EC 1.2.1.27). Catalysed by malonate-semialdehyde dehydrogenase (acetylating) / methylmalonate-semialdehyde dehydrogenase: mmsA (BTJ_3714), mmsA (BTJ_2438), mmsA (BTJ_3569).
* L-Isoleucine <=> (S)-3-Methyl-2-oxopentanoic acid. L-Isoleucine + 2-Oxoglutarate <=> (S)-3-Methyl-2-oxopentanoic acid + L-Glutamate (R02199, EC 2.6.1.42). Catalysed by branched-chain amino acid aminotransferase: ilvE.
* L-3-Aminoisobutanoate <=> (S)-Methylmalonate semialdehyde. L-Alanine + (S)-Methylmalonate semialdehyde <=> Pyruvate + L-3-Aminoisobutanoate (R04187, EC 2.6.1.18). Catalysed by beta-alanine--pyruvate transaminase: BTJ_3570, BTJ_3248.

Name of this pathway: Valine, leucine and isoleucine degradation - Burkholderia thailandensis E444
KEGG pathway btj00280
Class: Metabolism > Amino acid metabolism

Modules complete in this genome:
* Leucine degradation, leucine => acetoacetate + acetyl-CoA (M00036)
